# Cardiolipin Biosynthesis CL(a-13:0/i-21:0/18:2(9Z,11Z)/i-21:0) (SMP0048170, PW049076)

Organism: Homo sapiens
Category: Disease

## Description
Cardiolipin (CL) is an important component of the inner mitochondrial membrane where it constitutes about 20% of the total lipid composition. It is essential for the optimal function of numerous enzymes that are involved in mitochondrial energy metabolism. (Wikipedia) Cardiolipin biosynthesis occurs mainly in the mitochondria, but there also exists an alternative synthesis route for CDP-diacylglycerol that takes place in the endoplasmic reticulum. This second route may supplement this pathway. All membrane-localized enzymes are coloured dark green in the image. First, dihydroxyacetone phosphate (or glycerone phosphate) from glycolysis is used by the cytosolic enzyme glycerol-3-phosphate dehydrogenase [NAD(+)] to synthesize sn-glycerol 3-phosphate. Second, the mitochondrial outer membrane enzyme glycerol-3-phosphate acyltransferase esterifies an acyl-group to the sn-1 position of sn-glycerol 3-phosphate to form 1-acyl-sn-glycerol 3-phosphate (lysophosphatidic acid or LPA). Third, the enzyme 1-acyl-sn-glycerol-3-phosphate acyltransferase converts LPA into phosphatidic acid (PA or 1,2-diacyl-sn-glycerol 3-phosphate) by esterifying an acyl-group to the sn-2 position of the glycerol backbone. PA is then transferred to the inner mitochondrial membrane to continue cardiolipin synthesis. Fourth, magnesium-dependent phosphatidate cytidylyltransferase catalyzes the conversion of PA into CDP-diacylglycerol. Fifth, CDP-diacylglycerol--glycerol-3-phosphate 3-phosphatidyltransferase synthesizes phosphatidylglycerophosphate (PGP). Sixth, phosphatidylglycerophosphatase and protein-tyrosine phosphatase dephosphorylates PGP to form phosphatidylglycerol (PG). Last, cardiolipin synthase catalyzes the synthesis of cardiolipin by transferring a phosphatidyl group from a second CDP-diacylglycerol to PG. It requires a divalent metal cation cofactor. Newly synthesized cardiolipins undergo remodeling, a process carried out by the enzyme tafazzin. A mutated tafazzin gene disrupts this post-synthetic remodeling and causes Barth syndrome (BTHS), an X-linked human disease (PMID: 16973164). BTHS patients seem to lack acyl specificity and consequently, many potential cardiolipin species can exist (PMID: 16226238).

## Reactions
1. NADH + Dihydroxyacetone phosphate + Hydrogen Ion => NAD + Glycerol 3-phosphate; enzyme: Glycerol-3-phosphate dehydrogenase [NAD(+)], cytoplasmic (GPD1)
2. Anteisotridecanoyl-CoA + Glycerol 3-phosphate => Coenzyme A + LPA(a-13:0/0:0); enzyme: Glycerol-3-phosphate acyltransferase 1, mitochondrial (GPAM)
3. Isoheneicosanoyl-CoA + LPA(a-13:0/0:0) => Coenzyme A + PA(a-13:0/i-21:0); enzyme: 1-acyl-sn-glycerol-3-phosphate acyltransferase epsilon (AGPAT5)
4. Cytidine triphosphate + PA(a-13:0/i-21:0) => CDP-DG(a-13:0/i-21:0) + Pyrophosphate; enzyme: Phosphatidate cytidylyltransferase 2 (CDS2); EC 2.7.7.41
5. CDP-DG(a-13:0/i-21:0) + Glycerol 3-phosphate => Cytidine monophosphate + PGP(a-13:0/i-21:0); enzyme: CDP-diacylglycerol--glycerol-3-phosphate 3-phosphatidyltransferase, mitochondrial (PGS1); EC 2.7.8.5
6. PGP(a-13:0/i-21:0) + Water => PG(a-13:0/i-21:0) + Phosphate; enzyme: Phosphatidylglycerophosphatase and protein-tyrosine phosphatase 1 (PTPMT1)
7. PG(a-13:0/i-21:0) + CDP-DG(18:2(9Z,11Z)/i-21:0) => Cytidine monophosphate + CL(a-13:0/i-21:0/18:2(9Z,11Z)/i-21:0); enzyme: Cardiolipin synthase (CRLS1)

## Linked pathways
Glycolysis via Dihydroxyacetone phosphate

## Proteins
Phosphatidate cytidylyltransferase 2 (CDS2, O95674); Cardiolipin synthase (CRLS1, Q9UJA2); CDP-diacylglycerol--glycerol-3-phosphate 3-phosphatidyltransferase, mitochondrial (PGS1, Q32NB8); Glycerol-3-phosphate acyltransferase 1, mitochondrial (GPAM, Q9HCL2); Glycerol-3-phosphate dehydrogenase [NAD(+)], cytoplasmic (GPD1, P21695); Phosphatidylglycerophosphatase and protein-tyrosine phosphatase 1 (PTPMT1, Q8WUK0); 1-acyl-sn-glycerol-3-phosphate acyltransferase epsilon (AGPAT5, Q9NUQ2)

## Metabolites
Anteisotridecanoyl-CoA; CDP-DG(18:2(9Z,11Z)/i-21:0); CDP-DG(a-13:0/i-21:0); CL(a-13:0/i-21:0/18:2(9Z,11Z)/i-21:0); Coenzyme A; Cytidine monophosphate; Cytidine triphosphate; Dihydroxyacetone phosphate; Glycerol 3-phosphate; Hydrogen Ion; Isoheneicosanoyl-CoA; LPA(a-13:0/0:0); NAD; NADH; PA(a-13:0/i-21:0); PG(a-13:0/i-21:0); PGP(a-13:0/i-21:0); Phosphate; Pyrophosphate; Water

## References
PMID 16678169, PMID 21173190, PMID 22409430, PMID 18238778, PMID 16460752, PMID 24549054, PMID 7772607, PMID 14702039, PMID 17974005